Folate biosynthesis in Pseudomonas aeruginosa PAO1
Subsystem of Pseudomonas aeruginosa PAO1 (ModelSEED/ProjectNotebooks), a genome-scale metabolic model of Pseudomonas aeruginosa PAO1. It holds 13 reactions and 13 genes.
The model file names no subsystems; reactions are grouped by the subsystem or pathway that their identifiers have in BiGG, VMH, KEGG or MetaCyc, so a group may be only a fragment of its pathway.

reaction | equation | compartment | EC | gene rule | PMID
GTP 7,8-8,9-dihydrolase | H2O + GTP => Formamidopyrimidine nucleoside triphosphate | cytosol | 3.5.4.16 | peg_5536 or peg_1675 or peg_3438 | -
Formamidopyrimidine nucleoside triphosphate 7,8-8,9-dihydrolase | H2O + Formamidopyrimidine nucleoside triphosphate <=> Formate + 2,5-Diaminopyrimidine nucleoside triphosphate + H+ | cytosol | 3.5.4.16 | peg_5536 or peg_1675 or peg_3438 | -
GTP 7,8-8,9-dihydrolase | 2,5-Diaminopyrimidine nucleoside triphosphate <=> 2,5-Diamino-6-(5'-triphosphoryl-3',4'-trihydroxy-2'-oxopentyl)- amino-4-oxopyrimidine | cytosol | 3.5.4.16 | peg_5536 or peg_1675 or peg_3438 | -
2-Amino-4-hydroxy-6-(erythro-1,2,3-trihydroxypropyl) | 2,5-Diamino-6-(5'-triphosphoryl-3',4'-trihydroxy-2'-oxopentyl)- amino-4-oxopyrimidine => 7,8-Dihydroneopterin 3'-triphosphate + H2O | cytosol | 3.5.4.16 | peg_5536 or peg_1675 or peg_3438 | -
2-Amino-4-hydroxy-6-(erythro-1,2,3-trihydroxypropyl) | 7,8-Dihydroneopterin 3'-triphosphate + 3 H2O => Dihydroneopterin + 3 H+ + 3 Phosphate | cytosol | 3.1.3.1 | peg_3296 | -
2-Amino-4-hydroxy-6-(D-erythro-1,2,3-trihydroxypropyl)-7,8- | Dihydroneopterin <=> Glycolaldehyde + 6-hydroxymethyl dihydropterin | cytosol | 4.1.2.25 | peg_583 | -
2-Amino-4-hydroxy-6-hydroxymethyl-7,8-dihydropteridine:4- | ABEE + 6-hydroxymethyl dihydropterin <=> Dihydropteroate + H2O | cytosol | 2.5.1.15 | peg_4748 | -
7,8-dihydropteroate:L-glutamate ligase (ADP-forming) | ATP + Dihydropteroate + L-Glutamate => ADP + H+ + Dihydrofolate + Phosphate | cytosol | 6.3.2.12, 6.3.2.17 | peg_3111 | -
ATP:2-amino-4-hydroxy-6-hydroxymethyl-7,8-dihydropteridine | ATP + 6-hydroxymethyl dihydropterin <=> AMP + 2-Amino-4-hydroxy-6-hydroxymethyl-7-8-dihydropteridinediphosphate | cytosol | 2.7.6.3 | peg_584 or peg_4726 | -
2-Amino-4-hydroxy-6-hydroxymethyl-7,8-dihydropteridine- | ABEE + 2-Amino-4-hydroxy-6-hydroxymethyl-7-8-dihydropteridinediphosphate => Dihydropteroate + PPi | cytosol | 2.5.1.15 | peg_4748 | -
chorismate:L-glutamine aminotransferase | L-Glutamine + Chorismate <=> L-Glutamate + ADC | cytosol | 2.6.1.85 | peg_650 or peg_1003 or peg_1759 | -
Tetrahydrofolate:L-glutamate gamma-ligase (ADP-forming) | ATP + L-Glutamate + Tetrahydrofolate => ADP + H+ + Phosphate + THF-L-glutamate | cytosol | 6.3.2.17 | peg_3111 | -
4-amino-4-deoxychorismate pyruvate-lyase | ADC => ABEE + H+ + Pyruvate | cytosol | 4.1.3.38 | peg_2964 | -